Organism: Bos taurus
Category: Metabolic
Propagated by homology from PW017825

## Reactions
1. NADH + Dihydroxyacetone phosphate + Hydrogen Ion => NAD + Glycerol 3-phosphate; catalysed by Glycerol-3-phosphate dehydrogenase [NAD(+)], cytoplasmic (GPD1)
2. Pentadecanoyl-CoA + Glycerol 3-phosphate => Coenzyme A + LPA(15:0/0:0); catalysed by Dihydroxyacetone phosphate acyltransferase (GNPAT)
3. Transport: LPA(15:0/0:0) [Mitochondrial Outer Membrane] => LPA(15:0/0:0) [Endoplasmic Reticulum Membrane]
4. Pentadecanoyl-CoA + LPA(15:0/0:0) => Coenzyme A + PA(15:0/15:0); catalysed by 1-acyl-sn-glycerol-3-phosphate acyltransferase alpha (AGPAT1)
5. Water + PA(15:0/15:0) => Phosphate + DG(15:0/15:0/0:0); catalysed by Lipin 1 (LPIN1)
6. Palmityl-CoA + DG(15:0/15:0/0:0) => Coenzyme A + TG(15:0/15:0/16:0); catalysed by Diacylglycerol O-acyltransferase 1 (DGAT1)

## Linked pathways
Glycolysis via Dihydroxyacetone phosphate

## Proteins
Glycerol-3-phosphate dehydrogenase [NAD(+)], cytoplasmic (GPD1, Q5EA88); Dihydroxyacetone phosphate acyltransferase (GNPAT, A4IF87); Lipin 1 (LPIN1, E1BPE8); Diacylglycerol O-acyltransferase 1 (DGAT1, Q8MK44); 1-acyl-sn-glycerol-3-phosphate acyltransferase alpha (AGPAT1, Q95JH2)

## Metabolites
Coenzyme A; DG(15:0/15:0/0:0); Dihydroxyacetone phosphate; Glycerol 3-phosphate; Hydrogen Ion; LPA(15:0/0:0); NAD; NADH; PA(15:0/15:0); Palmityl-CoA; Pentadecanoyl-CoA; Phosphate; TG(15:0/15:0/16:0); Water

## Summary
A triglyceride (TG, triacylglycerol, TAG, or triacylglyceride) is an ester derived from glycerol and three fatty acids. Triglycerides are the main constituents of body fat in humans and other animals, as well as vegetable fat. They are also present in the blood to enable the bidirectional transference of adipose fat and blood glucose from the liver, and are a major component of human skin oils (Wikipedia). De novo biosynthesis of triglycerides is also known as the phosphatidic acid pathway, and it is mainly associated with the liver and adipose tissue. All membrane-localized enzymes are coloured dark green in the image. First, dihydroxyacetone phosphate (or glycerone phosphate) from glycolysis is used by the cytosolic enzyme glycerol-3-phosphate dehydrogenase [NAD(+)] to synthesize sn-glycerol 3-phosphate. Second, the mitochondrial outer membrane enzyme glycerol-3-phosphate acyltransferase esterifies an acyl-group to the sn-1 position of sn-glycerol 3-phosphate to form 1-acyl-sn-glycerol 3-phosphate (lysophosphatidic acid or LPA). The next three steps are localized to the endoplasmic reticulum membrane. The enzyme 1-acyl-sn-glycerol-3-phosphate acyltransferase converts LPA into phosphatidic acid (1,2-diacyl-sn-glycerol 3-phosphate) by esterifying an acyl-group to the sn-2 position of the glycerol backbone. Next, magnesium-dependent phosphatidate phosphatase catalyzes the conversion of phosphatidic acid into diacylglycerol. Last, the enzyme diacylglycerol O-acyltransferase synthesizes triacylglycerol from diacylglycerol and a fatty acyl-CoA.

## References
PMID 8944226

Pathway: De Novo Triacylglycerol Biosynthesis TG(15:0/15:0/16:0) (SMP0073494, PW074510)